One subsystem of AGORA2 Sarcina nov ERR2221290, a genome-scale metabolic model of Sarcina nov ERR2221290, version 2.01: 8 reactions and 4 genes.

1. acetyl-CoA C-acyltransferase (butanoyl-CoA) (r), EC 2.3.1.16
   Acetyl-CoA + Butanoyl-CoA ⇌ 3-Oxohexanoyl-CoA + CoA  (cytosol)
   Genes: ERR2221290.contigs.RAST.CDS.2613 or ERR2221290.contigs.RAST.CDS.2613

2. acetyl-CoA C-acyltransferase (hexanoyl-CoA) (r), EC 2.3.1.16
   Acetyl-CoA + Hexanoyl-CoA (n-C6:0CoA) ⇌ 3-Oxooctanoyl-CoA + CoA  (cytosol)
   Genes: ERR2221290.contigs.RAST.CDS.2613

3. acetyl-CoA C-acyltransferase (octanoyl-CoA) (r), EC 2.3.1.16
   Acetyl-CoA + Octanoyl-CoA (n-C8:0CoA) ⇌ 3-Oxodecanoyl-CoA + CoA  (cytosol)
   Genes: ERR2221290.contigs.RAST.CDS.2613

4. acetyl-CoA C-acyltransferase (decanoyl-CoA) (r), EC 2.3.1.16
   Acetyl-CoA + Decanoyl-CoA (n-C10:0CoA) ⇌ 3-Oxododecanoyl-CoA + CoA  (cytosol)
   Genes: ERR2221290.contigs.RAST.CDS.2613

5. acetyl-CoA C-acyltransferase (dodecanoyl-CoA) (r), EC 2.3.1.16
   Acetyl-CoA + Dodecanoyl-CoA (n-C12:0CoA) ⇌ 3-Oxotetradecanoyl-CoA + CoA  (cytosol)
   Genes: ERR2221290.contigs.RAST.CDS.2613

6. acetyl-CoA C-acyltransferase (tetradecanoyl-CoA) (r), EC 2.3.1.16
   Acetyl-CoA + Tetradecanoyl-CoA (n-C14:0CoA) ⇌ 3-oxopalmitoyl-CoA(4-) + CoA  (cytosol)
   Genes: ERR2221290.contigs.RAST.CDS.2613

7. Acetyl Coenzyme A Acp Transacylase, EC 2.3.1.38
   acyl carrier protein + Acetyl-CoA ⇌ Acetyl-ACP + CoA  (cytosol)
   Genes: ERR2221290.contigs.RAST.CDS.2419 and ERR2221290.contigs.RAST.CDS.2416

8. Malonyl Coenzyme A-Acp Transacylase, EC 2.3.1.85
   acyl carrier protein + Malonyl-CoA ⇌ CoA + Malonyl-[acyl-carrier protein]  (cytosol)
   Genes: ERR2221290.contigs.RAST.CDS.2418

Subsystem: Fatty acid oxidation